Pyruvate metabolism in Limosilactobacillus reuteri
Subsystem of Lactobacillus reuteri strain KLR2002 (Tjmoutinho/Lactobacillus), a genome-scale metabolic model of Limosilactobacillus reuteri. It holds 8 reactions and 14 genes.
The model file names no subsystems; reactions are grouped by the subsystem or pathway that their identifiers have in BiGG, VMH, KEGG or MetaCyc, so a group may be only a fragment of its pathway.

reaction | equation | compartment | EC | gene rule | PMID
rxn00146_c: (R)-Lactate:ferricytochrome-c 2-oxidoreductase | 2 Cytochrome c3+ + D-Lactate ⇌ Pyruvate + 2 H+ + 2 Cytochrome c2+ | cytosol | 1.1.2.4 | 1598_._296_._peg_._1026 or 1598_._296_._peg_._134 or 1598_._296_._peg_._680 or 1598_._296_._peg_._70 | -
rxn00147_c: ATP:pyruvate,water phosphotransferase | H2O + ATP + Pyruvate → Phosphate + AMP + Phosphoenolpyruvate + 3 H+ | cytosol | 2.7.9.2 | 1598_._296_._peg_._2148 or 1598_._296_._peg_._2149 | -
rxn00500_c: (R)-Lactate:NAD+ oxidoreductase | NAD + D-Lactate ⇌ NADH + Pyruvate + H+ | cytosol | 1.1.1.28 | (1598_._296_._peg_._1026 or 1598_._296_._peg_._134 or 1598_._296_._peg_._680 or 1598_._296_._peg_._70) or (1598_._296_._peg_._1026 or 1598_._296_._peg_._134 or 1598_._296_._peg_._680 or 1598_._296_._peg_._70) | -
rxn00145_c: (S)-Lactate:ferricytochrome-c 2-oxidoreductase | 2 Cytochrome c3+ + L-Lactate ⇌ Pyruvate + 2 H+ + 2 Cytochrome c2+ | cytosol | 1.1.2.3 | 1598_._296_._peg_._297 or 1598_._296_._peg_._737 or 1598_._296_._peg_._944 or 1598_._296_._peg_._974 | -
rxn00162_c: oxaloacetate carboxy-lyase (pyruvate-forming) | Oxaloacetate + H+ → CO2 + Pyruvate | cytosol | 1.1.1.38, 1.1.1.40, 4.1.1.112 | 1598_._296_._peg_._967 | -
rxn00159_c: (S)-malate:NAD+ oxidoreductase (decarboxylating) | NAD + L-Malate → NADH + CO2 + Pyruvate | cytosol | 1.1.1.38, 1.1.1.39 | 1598_._296_._peg_._2081 | -
rxn00230_c: diphosphate:acetate phosphotransferase | PPi + Acetate ⇌ Phosphate + Acetylphosphate | cytosol | 2.7.2.12 | 1598_._296_._peg_._1684 | -
rxn00542_c: (S)-lactate acetaldehyde-lyase (formate-forming) | L-Lactate ⇌ Formate + Acetaldehyde | cytosol | 4.1.2.36 | 1598_._296_._peg_._554 | -

Genes: 1598_._296_._peg_._1026, 1598_._296_._peg_._134, 1598_._296_._peg_._680, 1598_._296_._peg_._70, 1598_._296_._peg_._2148, 1598_._296_._peg_._2149, 1598_._296_._peg_._967, 1598_._296_._peg_._297, 1598_._296_._peg_._737, 1598_._296_._peg_._944, 1598_._296_._peg_._974, 1598_._296_._peg_._2081, 1598_._296_._peg_._1684, 1598_._296_._peg_._554